# Metabolic pathways - Deinococcus maricopensis (part 3 of 7)
KEGG pathway dmr01100
Organism: Deinococcus maricopensis (Prokaryotes > Bacteria > Deinococcota > Deinococcus)
Derived from the reference map by orthology, which does not show that the pathway is active here.

## Lipoic acid biosynthesis, plants and bacteria, octanoyl-ACP => dihydrolipoyl-E2/H (module M00881, complete in this genome)
4) [Glycine cleavage system H]-N6-octanoyl-L-lysine <=> Dihydrolipoylprotein. [Glycine cleavage system H]-N6-octanoyl-L-lysine + [Fe-S] cluster scaffold protein carrying a [4Fe-4S]2+ cluster + 2 S-Adenosyl-L-methionine + 2 Reduced [2Fe-2S] ferredoxin + 8 H+ <=> Dihydrolipoylprotein + [Fe-S] cluster scaffold protein + 2 Hydrogen sulfide + 4 Fe2+ + 2 L-Methionine + 2 5'-Deoxyadenosine + 2 Oxidized [2Fe-2S] ferredoxin (R12424, EC 2.8.1.8). Catalysed by lipoyl synthase: Deima_0781.

## UDP-L-FucNAc biosynthesis, UDP-GlcNAc => UDP-L-FucNAc (module M00923, complete in this genome)
1) UDP-N-acetyl-alpha-D-glucosamine <=> UDP-2-acetamido-2,6-dideoxy-beta-L-arabino-hexos-4-ulose. UDP-N-acetyl-alpha-D-glucosamine <=> UDP-2-acetamido-2,6-dideoxy-beta-L-arabino-hexos-4-ulose + H2O (R09697, EC 4.2.1.115). Catalysed by UDP-N-acetylglucosamine 4,6-dehydratase: Deima_2968.
2) UDP-2-acetamido-2,6-dideoxy-beta-L-arabino-hexos-4-ulose <=> UDP-2-acetamido-2,6-dideoxy-beta-L-lyxo-4-hexulose (R12553, EC 1.1.1.367). Catalysed by UDP-2-acetamido-2,6-beta-L-arabino-hexul-4-ose reductase: Deima_2967.
3) UDP-2-acetamido-2,6-dideoxy-beta-L-lyxo-4-hexulose <=> UDP-2-acetamido-2,6-dideoxy-beta-L-talose. UDP-2-acetamido-2,6-dideoxy-beta-L-lyxo-4-hexulose + NADPH + H+ <=> UDP-2-acetamido-2,6-dideoxy-beta-L-talose + NADP+ (R12552, EC 1.1.1.367). Catalysed by UDP-2-acetamido-2,6-beta-L-arabino-hexul-4-ose reductase: Deima_2967.
4) UDP-2-acetamido-2,6-dideoxy-beta-L-talose <=> UDP-N-acetyl-beta-L-fucosamine (R10676, EC 5.1.3.28). Catalysed by UDP-N-acetyl-L-fucosamine synthase: Deima_2966.

## C10-C20 isoprenoid biosynthesis, bacteria (module M00364, complete in this genome)
1) Dimethylallyl diphosphate + Isopentenyl diphosphate <=> Geranyl diphosphate. Dimethylallyl diphosphate + Isopentenyl diphosphate <=> Diphosphate + Geranyl diphosphate (R01658, EC 2.5.1.1). Catalysed by geranylgeranyl diphosphate synthase, type II: Deima_1332.
2) Geranyl diphosphate + Isopentenyl diphosphate <=> trans,trans-Farnesyl diphosphate. Geranyl diphosphate + Isopentenyl diphosphate <=> Diphosphate + trans,trans-Farnesyl diphosphate (R02003, EC 2.5.1.10). Catalysed by geranylgeranyl diphosphate synthase, type II: Deima_1332.
3) trans,trans-Farnesyl diphosphate + Isopentenyl diphosphate <=> Geranylgeranyl diphosphate. trans,trans-Farnesyl diphosphate + Isopentenyl diphosphate <=> Diphosphate + Geranylgeranyl diphosphate (R02061, EC 2.5.1.29). Catalysed by geranylgeranyl diphosphate synthase, type II: Deima_1332.

## Proline biosynthesis, glutamate => proline (module M00015, complete in this genome)
1) L-Glutamate <=> L-Glutamyl 5-phosphate. ATP + L-Glutamate <=> ADP + L-Glutamyl 5-phosphate (R00239, EC 2.7.2.11). Catalysed by glutamate 5-kinase: Deima_2366.
2) L-Glutamyl 5-phosphate <=> L-Glutamate 5-semialdehyde. L-Glutamate 5-semialdehyde + Orthophosphate + NADP+ <=> L-Glutamyl 5-phosphate + NADPH + H+ (R03313, EC 1.2.1.41). Catalysed by glutamate-5-semialdehyde dehydrogenase: Deima_2365.
3) L-Glutamate 5-semialdehyde <=> (S)-1-Pyrroline-5-carboxylate. L-Glutamate 5-semialdehyde <=> (S)-1-Pyrroline-5-carboxylate + H2O (R03314). Non-enzymatic.
4) (S)-1-Pyrroline-5-carboxylate <=> L-Proline. L-Proline + NADP+ <=> (S)-1-Pyrroline-5-carboxylate + NADPH + H+ (R01251, EC 1.5.1.2). Catalysed by pyrroline-5-carboxylate reductase: Deima_2639.

## Acylglycerol degradation (module M00098, complete in this genome)
1) Triacylglycerol <=> 1,2-Diacyl-sn-glycerol. Triacylglycerol + H2O <=> 1,2-Diacyl-sn-glycerol + Fatty acid (R02250, EC 3.1.1.3). Catalysed by triacylglycerol lipase: Deima_1484.
2) 1,2-Diacyl-sn-glycerol <=> 1-Acylglycerol. 1,2-Diacyl-sn-glycerol + H2O <=> 1-Acylglycerol + Fatty acid (R02687, EC 3.1.1.3). Catalysed by triacylglycerol lipase: Deima_1484.
3) 1-Acylglycerol <=> Glycerol. 1-Acylglycerol + H2O <=> Glycerol + Fatty acid (R01351, EC 3.1.1.23). Catalysed by acylglycerol lipase: Deima_1801.

## Arginine biosynthesis, ornithine => arginine (module M00844, complete in this genome)
1) Carbamoyl phosphate + L-Ornithine <=> L-Citrulline. Carbamoyl phosphate + L-Ornithine <=> Orthophosphate + L-Citrulline (R01398, EC 2.1.3.3). Catalysed by ornithine carbamoyltransferase: Deima_2684.
2) L-Citrulline + L-Aspartate <=> N-(L-Arginino)succinate. ATP + L-Citrulline + L-Aspartate <=> AMP + Diphosphate + N-(L-Arginino)succinate (R01954, EC 6.3.4.5). Catalysed by argininosuccinate synthase: Deima_0946.
3) N-(L-Arginino)succinate <=> L-Arginine + Fumarate. N-(L-Arginino)succinate <=> Fumarate + L-Arginine (R01086, EC 4.3.2.1). Catalysed by argininosuccinate lyase: Deima_0948.

## Cysteine biosynthesis, serine => cysteine (module M00021, complete in this genome)
1) L-Serine <=> O-Acetyl-L-serine. L-Serine + Acetyl-CoA <=> O-Acetyl-L-serine + CoA (R00586, EC 2.3.1.30). Catalysed by serine O-acetyltransferase: Deima_0150.
2) O-Acetyl-L-serine + Hydrogen sulfide <=> L-Cysteine. O-Acetyl-L-serine + Hydrogen sulfide <=> L-Cysteine + Acetate (R00897, EC 2.5.1.47). Catalysed by cysteine synthase: Deima_1378.

## Phosphate acetyltransferase-acetate kinase pathway, acetyl-CoA => acetate (module M00579, complete in this genome)
1) Acetyl-CoA <=> Acetyl phosphate. Acetyl-CoA + Orthophosphate <=> CoA + Acetyl phosphate (R00230, EC 2.3.1.8). Catalysed by phosphate acetyltransferase: Deima_2119.
2) Acetyl phosphate <=> Acetate. ATP + Acetate <=> ADP + Acetyl phosphate (R00315, EC 2.7.2.1). Catalysed by acetate kinase: Deima_1846.

## Glycogen degradation, glycogen => glucose-6P (module M00855, complete in this genome)
1) Starch <=> D-Glucose 1-phosphate. Starch + Orthophosphate <=> Amylose + D-Glucose 1-phosphate (R02111, EC 2.4.1.1). Catalysed by glycogen phosphorylase: Deima_2215; 4-alpha-glucanotransferase: Deima_1678; pullulanase: Deima_2740.
2) D-Glucose 1-phosphate <=> D-Glucose 6-phosphate (R08639, EC 5.4.2.2). Catalysed by phosphoglucomutase: Deima_1394.

## Proline degradation, proline => glutamate (module M00970, complete in this genome)
1) L-Proline <=> (S)-1-Pyrroline-5-carboxylate. L-Proline + Quinone <=> (S)-1-Pyrroline-5-carboxylate + Hydroquinone (R01253, EC 1.5.5.2). Catalysed by proline dehydrogenase: Deima_1365.
2) (S)-1-Pyrroline-5-carboxylate <=> L-Glutamate 5-semialdehyde. L-Glutamate 5-semialdehyde <=> (S)-1-Pyrroline-5-carboxylate + H2O (R03314). Non-enzymatic.
3) L-Glutamate 5-semialdehyde <=> L-Glutamate. L-Glutamate 5-semialdehyde + NADP+ + H2O <=> L-Glutamate + NADPH + H+ (R13148, EC 1.2.1.88). Catalysed by 1-pyrroline-5-carboxylate dehydrogenase: Deima_1366, Deima_1986.

## Tetrahydrofolate biosynthesis, GTP => THF (module M00126, partly present)
1) GTP <=> Formamidopyrimidine nucleoside triphosphate. Reaction R00428 (Deima_0457), as in step 1 of module M00988.
2) Formamidopyrimidine nucleoside triphosphate <=> 2,5-Diaminopyrimidine nucleoside triphosphate. Reaction R05046 (Deima_0457), as in step 2 of module M00988.
3) 2,5-Diaminopyrimidine nucleoside triphosphate <=> 2,5-Diamino-6-(5'-triphosphoryl-3',4'-trihydroxy-2'-oxopentyl)-amino-4-oxopyrimidine. Reaction R05048 (Deima_0457), as in step 3 of module M00988.
4) 2,5-Diamino-6-(5'-triphosphoryl-3',4'-trihydroxy-2'-oxopentyl)-amino-4-oxopyrimidine <=> 7,8-Dihydroneopterin 3'-triphosphate. Reaction R04639 (Deima_0457), as in step 4 of module M00988.
5) 7,8-Dihydroneopterin 3'-triphosphate <=> Dihydroneopterin phosphate. Reaction R04638. No gene is listed for this step.
6) Dihydroneopterin phosphate <=> 7,8-Dihydroneopterin. Reaction R04621. No gene is listed for this step.
  Alternative to steps 5-6: 7,8-Dihydroneopterin 3'-triphosphate <=> 7,8-Dihydroneopterin. 7,8-Dihydroneopterin 3'-triphosphate + 3 H2O <=> 7,8-Dihydroneopterin + 3 Orthophosphate (R04620, EC 3.1.3.1). Catalysed by alkaline phosphatase: Deima_1628.
7) 7,8-Dihydroneopterin <=> 6-(Hydroxymethyl)-7,8-dihydropterin. 7,8-Dihydroneopterin <=> Glycolaldehyde + 6-(Hydroxymethyl)-7,8-dihydropterin (R03504, EC 4.1.2.25). Catalysed by 7,8-dihydroneopterin aldolase/epimerase/oxygenase: Deima_0939.
8) 6-(Hydroxymethyl)-7,8-dihydropterin <=> 6-Hydroxymethyl-7,8-dihydropterin diphosphate. ATP + 6-(Hydroxymethyl)-7,8-dihydropterin <=> AMP + 6-Hydroxymethyl-7,8-dihydropterin diphosphate (R03503, EC 2.7.6.3). Catalysed by 2-amino-4-hydroxy-6-hydroxymethyldihydropteridine diphosphokinase: Deima_0940.
9) From the product of step 7: 6-(Hydroxymethyl)-7,8-dihydropterin <=> Dihydropteroate. 6-(Hydroxymethyl)-7,8-dihydropterin + 4-Aminobenzoate <=> Dihydropteroate + H2O (R03066, EC 2.5.1.15). Catalysed by dihydropteroate synthase: Deima_0938.
10) From the product of step 8: 6-Hydroxymethyl-7,8-dihydropterin diphosphate <=> Dihydropteroate. 6-Hydroxymethyl-7,8-dihydropterin diphosphate + 4-Aminobenzoate <=> Diphosphate + Dihydropteroate (R03067, EC 2.5.1.15). Catalysed by dihydropteroate synthase: Deima_0938.
11) Dihydropteroate <=> Dihydrofolate. ATP + Dihydropteroate + L-Glutamate <=> ADP + Orthophosphate + Dihydrofolate (R02237, EC 6.3.2.12, 6.3.2.17). Catalysed by dihydrofolate synthase / folylpolyglutamate synthase: Deima_0557, Deima_3173.
12) Dihydrofolate <=> Tetrahydrofolate. Reaction R00936 or R00939. No gene is listed for this step.

## Cobalamin biosynthesis, anaerobic, uroporphyrinogen III => sirohydrochlorin => cobyrinate a,c-diamide (module M00924, partly present)
1) Uroporphyrinogen III <=> Precorrin 2. 2 S-Adenosyl-L-methionine + Uroporphyrinogen III <=> 2 S-Adenosyl-L-homocysteine + Precorrin 2 (R03194, EC 2.1.1.107). Catalysed by uroporphyrinogen III methyltransferase / synthase: Deima_0448.
2) Precorrin 2 <=> Sirohydrochlorin. Precorrin 2 + NAD+ <=> Sirohydrochlorin + NADH + H+ (R03947, EC 1.3.1.76). Catalysed by precorrin-2 dehydrogenase: Deima_3242.
3) Sirohydrochlorin <=> Cobalt-sirohydrochlorin. Sirohydrochlorin + Cobalt ion <=> Cobalt-sirohydrochlorin + 2 H+ (R05807, EC 4.99.1.3). Catalysed by sirohydrochlorin cobaltochelatase: Deima_3187.
4) Cobalt-sirohydrochlorin <=> Cobalt-factor III. Cobalt-sirohydrochlorin + S-Adenosyl-L-methionine <=> Cobalt-factor III + S-Adenosyl-L-homocysteine (R05808, EC 2.1.1.151). Catalysed by precorrin-2/cobalt-factor-2 C20-methyltransferase: Deima_0204.
5) Cobalt-factor III <=> Cobalt-precorrin 4. Reaction R11580. No gene is listed for this step.
6) Cobalt-precorrin 4 <=> Cobalt-precorrin 5A. Cobalt-precorrin 4 + S-Adenosyl-L-methionine <=> Cobalt-precorrin 5A + S-Adenosyl-L-homocysteine (R05810, EC 2.1.1.271). Catalysed by precorrin-4/cobalt-precorrin-4 C11-methyltransferase: Deima_0205.
7) Cobalt-precorrin 5A <=> Cobalt-precorrin 5B. Cobalt-precorrin 5A + H2O <=> Cobalt-precorrin 5B + Acetaldehyde (R07772, EC 3.7.1.12). Catalysed by cobalt-precorrin 5A hydrolase: Deima_0206.
8) Cobalt-precorrin 5B <=> Cobalt-precorrin 6. Cobalt-precorrin 5B + S-Adenosyl-L-methionine <=> Cobalt-precorrin 6 + S-Adenosyl-L-homocysteine (R07773, EC 2.1.1.195). Catalysed by cobalt-precorrin-5B (C1)-methyltransferase: Deima_0203.
9) Cobalt-precorrin 6 <=> Cobalt-dihydro-precorrin 6. Reaction R05812. No gene is listed for this step.
10) Cobalt-dihydro-precorrin 6 <=> Cobalt-precorrin 7. Reaction R07774. No gene is listed for this step.
11) Cobalt-precorrin 7 <=> Cobalt-precorrin 8. Cobalt-precorrin 7 + S-Adenosyl-L-methionine <=> Cobalt-precorrin 8 + S-Adenosyl-L-homocysteine (R07775, EC 2.1.1.289). Catalysed by cobalt-precorrin-7 (C5)-methyltransferase: Deima_0201.
12) Cobalt-precorrin 8 <=> Cobyrinate (R05814, EC 5.4.99.60). Catalysed by precorrin-8X/cobalt-precorrin-8 methylmutase: Deima_0202.
13) Cobyrinate <=> Cob(II)yrinate a,c diamide. Cobyrinate + 2 L-Glutamine + 2 ATP + 2 H2O <=> Cob(II)yrinate a,c diamide + 2 L-Glutamate + 2 ADP + 2 Orthophosphate (R05815, EC 6.3.5.11). Catalysed by cobyrinic acid a,c-diamide synthase: Deima_2092.

## Histidine biosynthesis, PRPP => histidine (module M00026, partly present)
1) 5-Phospho-alpha-D-ribose 1-diphosphate <=> 1-(5-Phospho-D-ribosyl)-ATP. 1-(5-Phospho-D-ribosyl)-ATP + Diphosphate <=> ATP + 5-Phospho-alpha-D-ribose 1-diphosphate (R01071, EC 2.4.2.17). Catalysed by ATP phosphoribosyltransferase: Deima_2152; ATP phosphoribosyltransferase regulatory subunit: Deima_2151.
2) 1-(5-Phospho-D-ribosyl)-ATP <=> Phosphoribosyl-AMP. 1-(5-Phospho-D-ribosyl)-ATP + H2O <=> Phosphoribosyl-AMP + Diphosphate (R04035, EC 3.6.1.31). Catalysed by phosphoribosyl-AMP cyclohydrolase / phosphoribosyl-ATP pyrophosphohydrolase: Deima_1368.
3) Phosphoribosyl-AMP <=> 5-(5-Phospho-D-ribosylaminoformimino)-1-(5-phosphoribosyl)-imidazole-4-carboxamide. Phosphoribosyl-AMP + H2O <=> 5-(5-Phospho-D-ribosylaminoformimino)-1-(5-phosphoribosyl)-imidazole-4-carboxamide (R04037, EC 3.5.4.19). Catalysed by phosphoribosyl-AMP cyclohydrolase / phosphoribosyl-ATP pyrophosphohydrolase: Deima_1368.
4) 5-(5-Phospho-D-ribosylaminoformimino)-1-(5-phosphoribosyl)-imidazole-4-carboxamide <=> N-(5'-Phospho-D-1'-ribulosylformimino)-5-amino-1-(5''-phospho-D-ribosyl)-4-imidazolecarboxamide. Reaction R04640. No gene is listed for this step.
5) N-(5'-Phospho-D-1'-ribulosylformimino)-5-amino-1-(5''-phospho-D-ribosyl)-4-imidazolecarboxamide <=> D-erythro-1-(Imidazol-4-yl)glycerol 3-phosphate. N-(5'-Phospho-D-1'-ribulosylformimino)-5-amino-1-(5''-phospho-D-ribosyl)-4-imidazolecarboxamide + L-Glutamine <=> D-erythro-1-(Imidazol-4-yl)glycerol 3-phosphate + 1-(5'-Phosphoribosyl)-5-amino-4-imidazolecarboxamide + L-Glutamate (R04558, EC 4.3.2.10). Catalysed by imidazole glycerol-phosphate synthase subunit HisF: Deima_1369; imidazole glycerol-phosphate synthase subunit HisH: Deima_2320.
6) D-erythro-1-(Imidazol-4-yl)glycerol 3-phosphate <=> 3-(Imidazol-4-yl)-2-oxopropyl phosphate. D-erythro-1-(Imidazol-4-yl)glycerol 3-phosphate <=> 3-(Imidazol-4-yl)-2-oxopropyl phosphate + H2O (R03457, EC 4.2.1.19). Catalysed by imidazoleglycerol-phosphate dehydratase: Deima_2319.
7) 3-(Imidazol-4-yl)-2-oxopropyl phosphate <=> L-Histidinol phosphate. L-Histidinol phosphate + 2-Oxoglutarate <=> 3-(Imidazol-4-yl)-2-oxopropyl phosphate + L-Glutamate (R03243, EC 2.6.1.9). Catalysed by histidinol-phosphate aminotransferase: Deima_1091, Deima_2094.
8) L-Histidinol phosphate <=> L-Histidinol. L-Histidinol phosphate + H2O <=> L-Histidinol + Orthophosphate (R03013, EC 3.1.3.15). Catalysed by histidinol-phosphatase (PHP family): Deima_1194.
9) L-Histidinol <=> L-Histidinal. L-Histidinol + NAD+ <=> L-Histidinal + NADH + H+ (R03012, EC 1.1.1.23). Catalysed by histidinol dehydrogenase: Deima_1474.
10) L-Histidinal <=> L-Histidine. L-Histidinal + H2O + NAD+ <=> L-Histidine + NADH + H+ (R01163, EC 1.1.1.23). Catalysed by histidinol dehydrogenase: Deima_1474.

## Reductive citrate cycle (Arnon-Buchanan cycle) (module M00173, partly present)
1) Acetyl-CoA <=> Pyruvate. Reaction R01196 or R10866. No gene is listed for this step.
2) Pyruvate <=> Phosphoenolpyruvate. ATP + Pyruvate + Orthophosphate <=> AMP + Phosphoenolpyruvate + Diphosphate (R00206, EC 2.7.9.1). Catalysed by pyruvate, orthophosphate dikinase: Deima_0336.
3) Phosphoenolpyruvate <=> Oxaloacetate. Orthophosphate + Oxaloacetate <=> H2O + Phosphoenolpyruvate + CO2 (R00345, EC 4.1.1.31). Catalysed by phosphoenolpyruvate carboxylase: Deima_2073.
4) Oxaloacetate <=> (S)-Malate. Reaction R00342 (Deima_0786), as in step 10 of module M00009.
5) (S)-Malate <=> Fumarate. Reaction R01082 (Deima_0672), as in step 9 of module M00009.
6) Fumarate <=> Succinate. Reaction R02164 (Deima_1300, Deima_1299, Deima_1302, Deima_1301), as in step 8 of module M00009.
7) Succinate <=> Succinyl-CoA. Reaction R00405 (Deima_2000, Deima_1999), as in step 7 of module M00009.
8) Succinyl-CoA <=> 2-Oxoglutarate. Reaction R01197. No gene is listed for this step.
9) 2-Oxoglutarate <=> Isocitrate. Reaction R00267 (Deima_1499), as in step 3 of module M00009.
10) Isocitrate <=> cis-Aconitate. Reaction R01900 (Deima_1765), as in step 2 of module M00009.
11) cis-Aconitate <=> Citrate. Reaction R01325 (Deima_1765), as in step 2 of module M00009.
12) Citrate <=> (3S)-Citryl-CoA. Reaction R01322. No gene is listed for this step.
13) (3S)-Citryl-CoA <=> Oxaloacetate + Acetyl-CoA. Reaction R00354. No gene is listed for this step.

## Riboflavin biosynthesis, plants and bacteria, GTP => riboflavin/FMN/FAD (module M00125, partly present)
1) GTP <=> 2,5-Diamino-6-(5-phospho-D-ribosylamino)pyrimidin-4(3H)-one. GTP + 4 H2O <=> Formate + 2,5-Diamino-6-(5-phospho-D-ribosylamino)pyrimidin-4(3H)-one + 2 Orthophosphate (R00425, EC 3.5.4.25). Catalysed by 3,4-dihydroxy 2-butanone 4-phosphate synthase / GTP cyclohydrolase II: Deima_2737.
2) 2,5-Diamino-6-(5-phospho-D-ribosylamino)pyrimidin-4(3H)-one <=> 5-Amino-6-(5'-phosphoribosylamino)uracil. 2,5-Diamino-6-(5-phospho-D-ribosylamino)pyrimidin-4(3H)-one + H2O <=> 5-Amino-6-(5'-phosphoribosylamino)uracil + Ammonia (R03459, EC 3.5.4.26). Catalysed by diaminohydroxyphosphoribosylaminopyrimidine deaminase / 5-amino-6-(5-phosphoribosylamino)uracil reductase: Deima_2739.
3) 5-Amino-6-(5'-phosphoribosylamino)uracil <=> 5-Amino-6-(5'-phospho-D-ribitylamino)uracil. 5-Amino-6-(5'-phospho-D-ribitylamino)uracil + NADP+ <=> 5-Amino-6-(5'-phosphoribosylamino)uracil + NADPH + H+ (R03458, EC 1.1.1.193). Catalysed by diaminohydroxyphosphoribosylaminopyrimidine deaminase / 5-amino-6-(5-phosphoribosylamino)uracil reductase: Deima_2739.
4) 5-Amino-6-(5'-phospho-D-ribitylamino)uracil <=> 5-Amino-6-(1-D-ribitylamino)uracil. Reaction R07280. No gene is listed for this step.
5) New starting compound: D-Ribulose 5-phosphate <=> L-3,4-Dihydroxybutan-2-one 4-phosphate. D-Ribulose 5-phosphate <=> L-3,4-Dihydroxybutan-2-one 4-phosphate + Formate (R07281, EC 4.1.99.12). Catalysed by 3,4-dihydroxy 2-butanone 4-phosphate synthase / GTP cyclohydrolase II: Deima_2737.
6) 5-Amino-6-(1-D-ribitylamino)uracil + L-3,4-Dihydroxybutan-2-one 4-phosphate <=> 6,7-Dimethyl-8-(D-ribityl)lumazine. 5-Amino-6-(1-D-ribitylamino)uracil + L-3,4-Dihydroxybutan-2-one 4-phosphate <=> 6,7-Dimethyl-8-(D-ribityl)lumazine + 2 H2O + Orthophosphate (R04457, EC 2.5.1.78). Catalysed by 6,7-dimethyl-8-ribityllumazine synthase: Deima_2736.
7) 6,7-Dimethyl-8-(D-ribityl)lumazine <=> Riboflavin. 2 6,7-Dimethyl-8-(D-ribityl)lumazine <=> Riboflavin + 5-Amino-6-(1-D-ribitylamino)uracil (R00066, EC 2.5.1.9). Catalysed by riboflavin synthase: Deima_2738.
8) Riboflavin <=> FMN. ATP + Riboflavin <=> ADP + FMN (R00549, EC 2.7.1.26). Catalysed by riboflavin kinase / FMN adenylyltransferase: Deima_1641.
9) FMN <=> FAD. ATP + FMN <=> Diphosphate + FAD (R00161, EC 2.7.7.2). Catalysed by riboflavin kinase / FMN adenylyltransferase: Deima_1641.

## Deoxyribonucleotide biosynthesis, ADP/GDP/CDP/UDP => dATP/dGTP/dCTP/dUTP (module M00053, partly present)
1) ADP <=> dADP. dADP + Thioredoxin disulfide + H2O <=> Thioredoxin + ADP (R02017, EC 1.17.4.1). Catalysed by ribonucleoside-diphosphate reductase alpha chain: Deima_0052.
2) dADP <=> dATP. ATP + dADP <=> ADP + dATP (R01137, EC 2.7.4.6). Catalysed by nucleoside-diphosphate kinase: Deima_3075.
3) New starting compound: GDP <=> dGDP. dGDP + Thioredoxin disulfide + H2O <=> GDP + Thioredoxin (R02019, EC 1.17.4.1). Catalysed by ribonucleoside-diphosphate reductase alpha chain: Deima_0052.
4) dGDP <=> dGTP. ATP + dGDP <=> ADP + dGTP (R01857, EC 2.7.4.6). Catalysed by nucleoside-diphosphate kinase: Deima_3075.
5) New starting compound: CDP <=> dCDP. dCDP + Thioredoxin disulfide + H2O <=> Thioredoxin + CDP (R02024, EC 1.17.4.1). Catalysed by ribonucleoside-diphosphate reductase alpha chain: Deima_0052.
6) dCDP <=> dCTP. ATP + dCDP <=> ADP + dCTP (R02326, EC 2.7.4.6). Catalysed by nucleoside-diphosphate kinase: Deima_3075.
7) New starting compound: UDP <=> dUDP. dUDP + Thioredoxin disulfide + H2O <=> Thioredoxin + UDP (R02018, EC 1.17.4.1). Catalysed by ribonucleoside-diphosphate reductase alpha chain: Deima_0052.
8) dUDP <=> dUTP. ATP + dUDP <=> ADP + dUTP (R02331, EC 2.7.4.6). Catalysed by nucleoside-diphosphate kinase: Deima_3075.

## Leucine degradation, leucine => acetoacetate + acetyl-CoA (module M00036, partly present)
1) L-Leucine <=> 4-Methyl-2-oxopentanoate. L-Leucine + 2-Oxoglutarate <=> 4-Methyl-2-oxopentanoate + L-Glutamate (R01090, EC 2.6.1.42). Catalysed by branched-chain amino acid aminotransferase: Deima_0375.
2) 4-Methyl-2-oxopentanoate + Enzyme N6-(lipoyl)lysine => [Dihydrolipoyllysine-residue (2-methylpropanoyl)transferase] S-(3-methylbutanoyl)dihydrolipoyllysine. 4-Methyl-2-oxopentanoate + Thiamin diphosphate <=> 3-Methyl-1-hydroxybutyl-ThPP + CO2 (R07601, EC 1.2.4.4). Catalysed by 2-oxoisovalerate dehydrogenase E1 component subunit alpha: Deima_0499; 2-oxoisovalerate dehydrogenase E1 component subunit beta: Deima_0500. Then: 3-Methyl-1-hydroxybutyl-ThPP + Enzyme N6-(lipoyl)lysine <=> [Dihydrolipoyllysine-residue (2-methylpropanoyl)transferase] S-(3-methylbutanoyl)dihydrolipoyllysine + Thiamin diphosphate (R07602, EC 1.2.4.4). Catalysed by 2-oxoisovalerate dehydrogenase E1 component subunit alpha: Deima_0499; 2-oxoisovalerate dehydrogenase E1 component subunit beta: Deima_0500.
3) [Dihydrolipoyllysine-residue (2-methylpropanoyl)transferase] S-(3-methylbutanoyl)dihydrolipoyllysine <=> 3-Methylbutanoyl-CoA + Enzyme N6-(dihydrolipoyl)lysine. 3-Methylbutanoyl-CoA + Enzyme N6-(dihydrolipoyl)lysine <=> CoA + [Dihydrolipoyllysine-residue (2-methylpropanoyl)transferase] S-(3-methylbutanoyl)dihydrolipoyllysine (R04097, EC 2.3.1.168). Catalysed by 2-oxoisovalerate dehydrogenase E2 component (dihydrolipoyl transacylase): Deima_0502.
4) Enzyme N6-(dihydrolipoyl)lysine <=> Enzyme N6-(lipoyl)lysine. Reaction R07618 (Deima_0504, Deima_2793), as in step 6 of module M00009.
5) From the product of step 3: 3-Methylbutanoyl-CoA <=> 3-Methylcrotonyl-CoA. 3-Methylbutanoyl-CoA + FAD <=> 3-Methylcrotonyl-CoA + FADH2 (R04095, EC 1.3.8.7). Catalysed by acyl-CoA dehydrogenase: Deima_1219, Deima_2549.
6) 3-Methylcrotonyl-CoA <=> 3-Methylglutaconyl-CoA. Reaction R04138. No gene is listed for this step.
7) 3-Methylglutaconyl-CoA <=> (S)-3-Hydroxy-3-methylglutaryl-CoA. (S)-3-Hydroxy-3-methylglutaryl-CoA <=> 3-Methylglutaconyl-CoA + H2O (R02085, EC 4.2.1.18). Catalysed by methylglutaconyl-CoA hydratase: Deima_2817.
8) (S)-3-Hydroxy-3-methylglutaryl-CoA <=> Acetoacetate. (S)-3-Hydroxy-3-methylglutaryl-CoA <=> Acetyl-CoA + Acetoacetate (R01360, EC 4.1.3.4). Catalysed by hydroxymethylglutaryl-CoA lyase: Deima_2476.

## Methionine biosynthesis, aspartate => homoserine => methionine (module M00017, partly present)
1) L-Aspartate <=> 4-Phospho-L-aspartate. Reaction R00480 (Deima_1822), as in step 1 of module M00018.
2) 4-Phospho-L-aspartate <=> L-Aspartate 4-semialdehyde. Reaction R02291 (Deima_2680), as in step 2 of module M00018.
3) L-Aspartate 4-semialdehyde <=> L-Homoserine. Reaction R01773 (Deima_1460), as in step 3 of module M00018. Alternatively: Reaction R01775 (Deima_1460), as in step 3 of module M00018.
4) L-Homoserine <=> O-Succinyl-L-homoserine. Succinyl-CoA + L-Homoserine <=> CoA + O-Succinyl-L-homoserine (R01777, EC 2.3.1.46). Catalysed by homoserine O-acetyltransferase/O-succinyltransferase: Deima_1892, Deima_2543.
5) O-Succinyl-L-homoserine <=> L-Cystathionine. Reaction R03260. No gene is listed for this step.
6) From the product of step 3: L-Homoserine <=> O-Phospho-L-homoserine. Reaction R01771 (Deima_0547), as in step 4 of module M00018.
7) O-Phospho-L-homoserine <=> L-Cystathionine. Reaction R13363. No gene is listed for this step.
8) L-Cystathionine <=> L-Homocysteine. L-Cystathionine + H2O <=> L-Homocysteine + Ammonia + Pyruvate (R01286, EC 4.4.1.13). Catalysed by cysteine-S-conjugate beta-lyase: Deima_1374.
9) L-Homocysteine <=> L-Methionine. 5-Methyltetrahydrofolate + L-Homocysteine <=> Tetrahydrofolate + L-Methionine (R00946, EC 2.1.1.13). Catalysed by 5-methyltetrahydrofolate--homocysteine methyltransferase: Deima_1939.

## Pimeloyl-ACP biosynthesis, BioC-BioH pathway, malonyl-ACP => pimeloyl-ACP (module M00572, partly present)
1) Malonyl-[acyl-carrier protein] <=> Malonyl-[acp] methyl ester. Reaction R09543. No gene is listed for this step.
2) Malonyl-[acp] methyl ester <=> 3-Ketoglutaryl-[acp] methyl ester. Malonyl-[acp] methyl ester + Malonyl-[acyl-carrier protein] <=> 3-Ketoglutaryl-[acp] methyl ester + CO2 + Acyl-carrier protein (R10115, EC 2.3.1.179). Catalysed by 3-oxoacyl-[acyl-carrier-protein] synthase II: Deima_3211.
3) 3-Ketoglutaryl-[acp] methyl ester <=> 3-Hydroxyglutaryl-[acp] methyl ester. 3-Ketoglutaryl-[acp] methyl ester + NADPH + H+ <=> 3-Hydroxyglutaryl-[acp] methyl ester + NADP+ (R10116, EC 1.1.1.100). Catalysed by 3-oxoacyl-[acyl-carrier protein] reductase: Deima_2341, Deima_3003, Deima_3213.
4) 3-Hydroxyglutaryl-[acp] methyl ester <=> Enoylglutaryl-[acp] methyl ester. 3-Hydroxyglutaryl-[acp] methyl ester <=> Enoylglutaryl-[acp] methyl ester + H2O (R10117, EC 4.2.1.59). Catalysed by 3-hydroxyacyl-[acyl-carrier-protein] dehydratase: Deima_2882.
5) Enoylglutaryl-[acp] methyl ester <=> Glutaryl-[acp] methyl ester. Enoylglutaryl-[acp] methyl ester + NADPH + H+ <=> Glutaryl-[acp] methyl ester + NADP+ (R10118, EC 1.3.1.10). Catalysed by enoyl-[acyl-carrier protein] reductase I: Deima_0025.
6) Glutaryl-[acp] methyl ester <=> 3-Ketopimeloyl-[acp] methyl ester. Glutaryl-[acp] methyl ester + Malonyl-[acyl-carrier protein] <=> 3-Ketopimeloyl-[acp] methyl ester + CO2 + Acyl-carrier protein (R10119, EC 2.3.1.179). Catalysed by 3-oxoacyl-[acyl-carrier-protein] synthase II: Deima_3211.
7) 3-Ketopimeloyl-[acp] methyl ester <=> 3-Hydroxypimeloyl-[acp] methyl ester. 3-Ketopimeloyl-[acp] methyl ester + NADPH + H+ <=> 3-Hydroxypimeloyl-[acp] methyl ester + NADP+ (R10120, EC 1.1.1.100). Catalysed by 3-oxoacyl-[acyl-carrier protein] reductase: Deima_2341, Deima_3003, Deima_3213.
8) 3-Hydroxypimeloyl-[acp] methyl ester <=> Enoylpimeloyl-[acp] methyl ester. 3-Hydroxypimeloyl-[acp] methyl ester <=> Enoylpimeloyl-[acp] methyl ester + H2O (R10121, EC 4.2.1.59). Catalysed by 3-hydroxyacyl-[acyl-carrier-protein] dehydratase: Deima_2882.
9) Enoylpimeloyl-[acp] methyl ester <=> Pimeloyl-[acyl-carrier protein] methyl ester. Enoylpimeloyl-[acp] methyl ester + NADPH + H+ <=> Pimeloyl-[acyl-carrier protein] methyl ester + NADP+ (R10122, EC 1.3.1.10). Catalysed by enoyl-[acyl-carrier protein] reductase I: Deima_0025.
10) Pimeloyl-[acyl-carrier protein] methyl ester <=> Pimeloyl-[acyl-carrier protein]. Reaction R09725. No gene is listed for this step.

## Heme biosynthesis, plants and bacteria, glutamate => heme (module M00121, partly present)
1) L-Glutamate <=> L-Glutamyl-tRNA(Glu). tRNA(Glu) + L-Glutamate + ATP <=> L-Glutamyl-tRNA(Glu) + Diphosphate + AMP (R05578, EC 6.1.1.17). Catalysed by glutamyl-tRNA synthetase: Deima_1572.
2) L-Glutamyl-tRNA(Glu) <=> (S)-4-Amino-5-oxopentanoate. L-Glutamyl-tRNA(Glu) + NADPH + H+ <=> (S)-4-Amino-5-oxopentanoate + tRNA(Glu) + NADP+ (R04109, EC 1.2.1.70). Catalysed by glutamyl-tRNA reductase: Deima_3243.
3) (S)-4-Amino-5-oxopentanoate <=> 5-Aminolevulinate. 5-Aminolevulinate <=> (S)-4-Amino-5-oxopentanoate (R02272, EC 5.4.3.8). Catalysed by glutamate-1-semialdehyde 2,1-aminomutase: Deima_0796.
4) 5-Aminolevulinate <=> Porphobilinogen. 2 5-Aminolevulinate <=> Porphobilinogen + 2 H2O (R00036, EC 4.2.1.24). Catalysed by porphobilinogen synthase: Deima_1296.
5) Porphobilinogen <=> Hydroxymethylbilane. 4 Porphobilinogen + H2O <=> Hydroxymethylbilane + 4 Ammonia (R00084, EC 2.5.1.61). Catalysed by hydroxymethylbilane synthase: Deima_3279.
6) Hydroxymethylbilane <=> Uroporphyrinogen III. Hydroxymethylbilane <=> Uroporphyrinogen III + H2O (R03165, EC 4.2.1.75). Catalysed by uroporphyrinogen III methyltransferase / synthase: Deima_0448.
7) Uroporphyrinogen III <=> Coproporphyrinogen III. Reaction R03197. No gene is listed for this step.
8) Coproporphyrinogen III <=> Protoporphyrinogen IX. Coproporphyrinogen III + 2 S-Adenosyl-L-methionine <=> Protoporphyrinogen IX + 2 CO2 + 2 L-Methionine + 2 5'-Deoxyadenosine (R06895, EC 1.3.98.3). Catalysed by oxygen-independent coproporphyrinogen III oxidase: Deima_0099.
9) Protoporphyrinogen IX <=> Protoporphyrin. Reaction R03222 or R09489 or R12605. No gene is listed for this step.
10) Protoporphyrin <=> Heme. Reaction R00310. No gene is listed for this step.

## Shikimate pathway, phosphoenolpyruvate + erythrose-4P => chorismate (module M00022, partly present)
1) Phosphoenolpyruvate + D-Erythrose 4-phosphate <=> 2-Dehydro-3-deoxy-D-arabino-heptonate 7-phosphate. Phosphoenolpyruvate + D-Erythrose 4-phosphate + H2O <=> 2-Dehydro-3-deoxy-D-arabino-heptonate 7-phosphate + Orthophosphate (R01826, EC 2.5.1.54). Catalysed by 3-deoxy-7-phosphoheptulonate synthase: Deima_0186, Deima_1211; 3-deoxy-7-phosphoheptulonate synthase / chorismate mutase: Deima_1191.
2) 2-Dehydro-3-deoxy-D-arabino-heptonate 7-phosphate <=> 3-Dehydroquinate. 2-Dehydro-3-deoxy-D-arabino-heptonate 7-phosphate <=> 3-Dehydroquinate + Orthophosphate (R03083, EC 4.2.3.4). Catalysed by 3-dehydroquinate synthase: Deima_1537.
3) 3-Dehydroquinate <=> 3-Dehydroshikimate. 3-Dehydroquinate <=> 3-Dehydroshikimate + H2O (R03084, EC 4.2.1.10). Catalysed by 3-dehydroquinate dehydratase II: Deima_1536.
4) 3-Dehydroshikimate <=> Shikimate. Reaction R02413. No gene is listed for this step.
5) Shikimate <=> Shikimate 3-phosphate. ATP + Shikimate <=> ADP + Shikimate 3-phosphate (R02412, EC 2.7.1.71). Catalysed by shikimate kinase: Deima_1538.
6) Shikimate 3-phosphate <=> 5-O-(1-Carboxyvinyl)-3-phosphoshikimate. Phosphoenolpyruvate + Shikimate 3-phosphate <=> Orthophosphate + 5-O-(1-Carboxyvinyl)-3-phosphoshikimate (R03460, EC 2.5.1.19). Catalysed by 3-phosphoshikimate 1-carboxyvinyltransferase: Deima_0905.
7) 5-O-(1-Carboxyvinyl)-3-phosphoshikimate <=> Chorismate. 5-O-(1-Carboxyvinyl)-3-phosphoshikimate <=> Chorismate + Orthophosphate (R01714, EC 4.2.3.5). Catalysed by chorismate synthase: Deima_1539.

## De novo pyrimidine biosynthesis, glutamine (+ PRPP) => UMP (module M00051, partly present)
1) L-Glutamine <=> Carbamoyl phosphate. 2 ATP + L-Glutamine + HCO3- + H2O <=> 2 ADP + Orthophosphate + L-Glutamate + Carbamoyl phosphate (R00575, EC 6.3.5.5). Catalysed by carbamoyl-phosphate synthase large subunit: Deima_0945; carbamoyl-phosphate synthase small subunit: Deima_0951.
2) Carbamoyl phosphate <=> N-Carbamoyl-L-aspartate. Carbamoyl phosphate + L-Aspartate <=> Orthophosphate + N-Carbamoyl-L-aspartate (R01397, EC 2.1.3.2). Catalysed by aspartate carbamoyltransferase catalytic subunit: Deima_2022.
3) N-Carbamoyl-L-aspartate <=> (S)-Dihydroorotate. (S)-Dihydroorotate + H2O <=> N-Carbamoyl-L-aspartate (R01993, EC 3.5.2.3). Catalysed by dihydroorotase: Deima_2021.
4) (S)-Dihydroorotate <=> Orotate. (S)-Dihydroorotate + Quinone <=> Orotate + Hydroquinone (R01868, EC 1.3.5.2). Catalysed by dihydroorotate dehydrogenase: Deima_2019.
5) Orotate + 5-Phospho-alpha-D-ribose 1-diphosphate <=> Orotidine 5'-phosphate. Orotidine 5'-phosphate + Diphosphate <=> Orotate + 5-Phospho-alpha-D-ribose 1-diphosphate (R01870, EC 2.4.2.10). Catalysed by orotate phosphoribosyltransferase: Deima_2792.
6) Orotidine 5'-phosphate <=> UMP. Orotidine 5'-phosphate <=> UMP + CO2 (R00965, EC 4.1.1.23). Catalysed by orotidine-5'-phosphate decarboxylase: Deima_0815.

## Photorespiration (module M00532, partly present)
1) D-Ribulose 1,5-bisphosphate <=> 2-Phosphoglycolate + 3-Phospho-D-glycerate. Reaction R03140. No gene is listed for this step.
